KBase model GCF_000068585.1: Ubiquinone and other terpenoid-quinone biosynthesis
Organism: Chlamydia trachomatis L2/434/Bu
11 reactions and 1 gene.
The model file names no subsystems; reactions are grouped by the subsystem or pathway that their identifiers have in BiGG, VMH, KEGG or MetaCyc, so a group may be only a fragment of its pathway.

1. L-Tyrosine:2-oxoglutarate aminotransferase (rxn00527_c0), EC 2.6.1.1, 2.6.1.5, 2.6.1.57
   2-Oxoglutarate + L-Tyrosine <-> L-Glutamate + p-hydroxyphenylpyruvate  (cytosol)
   Genes: CTL0005
   KEGG R00734

2. S-adenosyl-L-methionine:3-(all-trans-octaprenyl)benzene-1,2-diol 2-O-methyltransferase (rxn03395_c0), EC 2.1.1.222
   S-Adenosyl-L-methionine + 2-Octaprenyl-6-hydroxyphenol -> S-Adenosyl-homocysteine + H+ + 2-Octaprenyl-6-methoxyphenol  (cytosol)
   KEGG R04988

3. rxn03397_c0, EC 2.1.1.201
   S-Adenosyl-L-methionine + 2-Octaprenyl-6-methoxy-1,4-benzoquinone -> S-Adenosyl-homocysteine + H+ + 2-Octaprenyl-3-methyl-6-methoxy-1,4-benzoquinone  (cytosol)
   KEGG R04990

4. 2-Octaprenyl-3-methyl-6-methoxy-1,4-benzoquinone ,NADPH2:oxygen oxidoreductase (rxn04139_c0), EC 1.14.13.-
   NADPH + O2 + H+ + 2-Octaprenyl-3-methyl-6-methoxy-1,4-benzoquinone -> H2O + NADP + 2-Octaprenyl-3-methyl-5-hydroxy-6-methoxy-1,4-benzoquinone  (cytosol)
   KEGG R06146

5. 3-demethylubiquinone-9 3-o-methyltransferase (rxn11946_c0), EC 2.1.1.64
   S-Adenosyl-L-methionine + 2-Octaprenyl-3-methyl-5-hydroxy-6-methoxy-1,4-benzoquinone -> S-Adenosyl-homocysteine + H+ + Ubiquinone-8  (cytosol)
   KEGG R05614

6. all-trans-octaprenyl-diphosphate:4-hydroxybenzoate 3-octaprenyltransferase (rxn03893_c0), EC 2.5.1.-, 2.5.1.39
   4-Hydroxybenzoate + Farnesylfarnesylgeraniol -> PPi + H+ + 3-Octaprenyl-4-hydroxybenzoate  (cytosol)
   KEGG R05615

7. 3-octaprenyl-4-hydroxybenzoate carboxy-lyase (rxn03393_c0), EC 4.1.1.-
   H+ + 3-Octaprenyl-4-hydroxybenzoate -> CO2 + 2-Octaprenylphenol  (cytosol)
   KEGG R04986

8. Chorismate hydroxymutase (rxn01258_c0), EC 5.4.4.2, 5.4.99.6
   Chorismate -> Isochorismate  (cytosol)
   KEGG R01717

9. (1R,6R)-6-hydroxy-2-succinylcyclohexa-2,4-diene-1-carboxylate hydrolyase (2-succinylbenzoate-forming) (rxn02832_c0), EC 4.2.1.113
   SHCHC -> H2O + Succinylbenzoate  (cytosol)
   KEGG R04031

10. O-Succinylbenzoate:CoA ligase (AMP-forming) (rxn02831_c0), EC 6.2.1.26
   ATP + CoA + Succinylbenzoate -> PPi + AMP + H+ + Succinylbenzoyl-CoA  (cytosol)
   KEGG R04030

11. O-Succinylbenzoyl-CoA 1,4-dihydroxy-2-naphthoate-lyase (rxn02898_c0), EC 4.1.3.36
   Succinylbenzoyl-CoA -> CoA + 1-4-Dihydroxy-2-naphthoate  (cytosol)
   KEGG R04150